Cardiolipin Biosynthesis CL(a-13:0/a-13:0/i-13:0/a-13:0)[rac] (SMP0407988)

Organism: Mus musculus
Category: Metabolite Pathway / Metabolic

Summary:
Cardiolipin (CL) is an important component of the inner mitochondrial membrane where it constitutes about 20% of the total lipid composition. It is essential for the optimal function of numerous enzymes that are involved in mitochondrial energy metabolism (Wikipedia). Cardiolipin biosynthesis occurs mainly in the mitochondria, but there also exists an alternative synthesis route for CDP-diacylglycerol that takes place in the endoplasmic reticulum. This second route may supplement this pathway. All membrane-localized enzymes are coloured dark green in the image. First, dihydroxyacetone phosphate (or glycerone phosphate) from glycolysis is used by the cytosolic enzyme glycerol-3-phosphate dehydrogenase [NAD(+)] to synthesize sn-glycerol 3-phosphate. Second, the mitochondrial outer membrane enzyme glycerol-3-phosphate acyltransferase esterifies an acyl-group to the sn-1 position of sn-glycerol 3-phosphate to form 1-acyl-sn-glycerol 3-phosphate (lysophosphatidic acid or LPA). Third, the enzyme 1-acyl-sn-glycerol-3-phosphate acyltransferase converts LPA into phosphatidic acid (PA or 1,2-diacyl-sn-glycerol 3-phosphate) by esterifying an acyl-group to the sn-2 position of the glycerol backbone. PA is then transferred to the inner mitochondrial membrane to continue cardiolipin synthesis. Fourth, magnesium-dependent phosphatidate cytidylyltransferase catalyzes the conversion of PA into CDP-diacylglycerol. Fifth, CDP-diacylglycerol--glycerol-3-phosphate 3-phosphatidyltransferase synthesizes phosphatidylglycerophosphate (PGP). Sixth, phosphatidylglycerophosphatase and protein-tyrosine phosphatase dephosphorylates PGP to form phosphatidylglycerol (PG). Last, cardiolipin synthase catalyzes the synthesis of cardiolipin by transferring a phosphatidyl group from a second CDP-diacylglycerol to PG. It requires a divalent metal cation cofactor.

References:
PMID 3027100, PMID 3755721, PMID 3015943, PMID 1721057, PMID 16682971, PMID 16141072